One subsystem of model_tgondii_dss (BioSystemsUM/merlinv4_paper), a genome-scale metabolic model of Toxoplasma gondii ME49: 8 reactions and 3 genes.

reaction | equation | compartment | EC | gene rule | PMID
9-cis-Retinal + NAD+ + H2O <=> 9-cis-Retinoic acid + NADH + H+ | H2O + 9-cis-Retinal + NAD+ <-> H+ + NADH + 9-cis-Retinoic acid | inside | 1.2.1.36 | TGME49_222160 | -
Bathorhodopsin <=> Lumirhodopsin | Bathorhodopsin <-> Lumirhodopsin | inside | - | - | -
Lumirhodopsin <=> Metarhodopsin | Lumirhodopsin <-> Metarhodopsin | inside | - | - | -
Retinol + NAD+ <=> Retinal + NADH + H+ | NAD+ + Retinol <-> H+ + Retinal + NADH | inside | 1.1.1.105, 1.1.1.1 | TGME49_311780 | -
Retinal + NAD+ + H2O <=> Retinoate + NADH + H+ | H2O + Retinal + NAD+ <-> H+ + NADH + Retinoate | inside | 1.2.1.36 | TGME49_222160 | -
Retinoate + NADPH + H+ + Oxygen <=> all-trans-5,6-Epoxyretinoic acid + NADP+ + H2O | Oxygen + H+ + NADPH + Retinoate <-> H2O + all-trans-5,6-Epoxyretinoic acid + NADP+ | inside | 1.14.14.1 | TGME49_315770 | -
Retinoate + [Reduced NADPH---hemoprotein reductase] + Oxygen <=> all-trans-18-Hydroxyretinoic acid + [Oxidized NADPH---hemoprotein reductase] + H2O | Oxygen + Retinoate + [Reduced NADPH---hemoprotein reductase] <-> H2O + [Oxidized NADPH---hemoprotein reductase] + all-trans-18-Hydroxyretinoic acid | inside | 1.14.14.1 | TGME49_315770 | -
Retinoate + [Reduced NADPH---hemoprotein reductase] + Oxygen <=> all-trans-4-Hydroxyretinoic acid + [Oxidized NADPH---hemoprotein reductase] + H2O | Oxygen + Retinoate + [Reduced NADPH---hemoprotein reductase] <-> H2O + [Oxidized NADPH---hemoprotein reductase] + all-trans-4-Hydroxyretinoic acid | inside | 1.14.14.1 | TGME49_315770 | -

Subsystem: Retinol metabolism